Transport, periplasmatic in Escherichia coli O157 H7 str EC536 (part 3 of 6)
Subsystem of AGORA2 Escherichia coli O157 H7 str EC536, a genome-scale metabolic model of Escherichia coli O157 H7 str EC536, version 2.01. It holds 1130 reactions.

- Cu2+ [extracellular space] ⇌ Cu2+ [periplasm]. Cu2+ diffusion extracellular to periplasm, no gene assigned.
- ATP [cytosol] + Cu2+ [periplasm] + H2O [cytosol] → ADP [cytosol] + Cu2+ [cytosol] + H+ [cytosol] + phosphate [cytosol]. Copper transport via ABC system, periplasmatic, no gene assigned.
- ATP [cytosol] + Cu2+ [cytosol] + H2O [cytosol] → ADP [cytosol] + Cu2+ [periplasm] + H+ [cytosol] + phosphate [cytosol]. Copper export via ATPase, periplasmatic, no gene assigned.
- cerivastatin-M1-glucuronide [extracellular space] ⇌ cerivastatin-M1-glucuronide [periplasm]. cerivastatin-M1-glucuronide diffusion extracellular to periplasm, no gene assigned.
- cerivastatin-M1-glucuronide [periplasm] + H+ [periplasm] → cerivastatin-M1-glucuronide [cytosol] + H+ [cytosol]. Glucuronate transport in via proton symport cerivastatin-M1-glucuronide, periplasmatic, no gene assigned.
- cerivastatin-M23-glucuronide [extracellular space] ⇌ cerivastatin-M23-glucuronide [periplasm]. cerivastatin-M23-glucuronide diffusion extracellular to periplasm, no gene assigned.
- cerivastatin-M23-glucuronide [periplasm] + H+ [periplasm] → cerivastatin-M23-glucuronide [cytosol] + H+ [cytosol]. Glucuronate transport in via proton symport cerivastatin-M23-glucuronide, periplasmatic, no gene assigned.
- Cyanate [extracellular space] ⇌ Cyanate [periplasm]. Cyanate diffusion extracellular to periplasm, no gene assigned.
- Cyanate [periplasm] + H+ [periplasm] → Cyanate [cytosol] + H+ [cytosol]. Cyanate transport via proton symport, periplasmatic, no gene assigned.
- Cytidine [extracellular space] ⇌ Cytidine [periplasm]. Cytidine diffusion extracellular to periplasm, no gene assigned.
- Cytidine [periplasm] + H+ [periplasm] → Cytidine [cytosol] + H+ [cytosol]. cytidine transport in via proton symport, periplasmatic, no gene assigned.
- Cytidine [periplasm] + Sodium [periplasm] → Cytidine [cytosol] + Sodium [cytosol]. Cytidine Transport in via Sodium Symport, periplasmatic, no gene assigned.
- Clonazepam [extracellular space] ⇌ Clonazepam [periplasm]. Clonazepam diffusion extracellular to periplasm, no gene assigned.
- Deaminated Amiodarone Glucuronide (M14) [extracellular space] ⇌ Deaminated Amiodarone Glucuronide (M14) [periplasm]. Deaminated Amiodarone Glucuronide (M14) diffusion extracellular to periplasm, no gene assigned.
- Deaminated Amiodarone Glucuronide (M14) [periplasm] + H+ [periplasm] → Deaminated Amiodarone Glucuronide (M14) [cytosol] + H+ [cytosol]. Glucuronate transport in via proton symport Deaminated Amiodarone Glucuronide (M14), periplasmatic, no gene assigned.
- Deaminated Amiodarone (M5) [cytosol] → Deaminated Amiodarone (M5) [periplasm]. beta-glucuronidase reaction product export Deaminated Amiodarone (M5), periplasmatic, no gene assigned.
- Deaminated Amiodarone (M5) [extracellular space] ⇌ Deaminated Amiodarone (M5) [periplasm]. Deaminated Amiodarone (M5) diffusion extracellular to periplasm, no gene assigned.
- 2-deoxyadenosine [extracellular space] ⇌ 2-deoxyadenosine [periplasm]. 2-deoxyadenosine diffusion extracellular to periplasm, no gene assigned.
- 2-deoxyadenosine [periplasm] + H+ [periplasm] ⇌ 2-deoxyadenosine [cytosol] + H+ [cytosol]. deoxyadenosine transport in via proton symport reversible, periplasmatic, no gene assigned.
- Diclofenac Acyl Glucuronide [extracellular space] ⇌ Diclofenac Acyl Glucuronide [periplasm]. Diclofenac Acyl Glucuronide diffusion extracellular to periplasm, no gene assigned.
- Diclofenac Acyl Glucuronide [periplasm] + H+ [periplasm] → Diclofenac Acyl Glucuronide [cytosol] + H+ [cytosol]. Glucuronate transport in via proton symport Diclofenac Acyl Glucuronide, periplasmatic, no gene assigned.
- Diclofenac [cytosol] → Diclofenac [periplasm]. beta-glucuronidase reaction product export Diclofenac, periplasmatic, no gene assigned.
- Diclofenac [extracellular space] ⇌ Diclofenac [periplasm]. Diclofenac diffusion extracellular to periplasm, no gene assigned.
- Deoxycytidine [extracellular space] ⇌ Deoxycytidine [periplasm]. Deoxycytidine diffusion extracellular to periplasm, no gene assigned.
- Deoxycytidine [periplasm] + H+ [periplasm] ⇌ Deoxycytidine [cytosol] + H+ [cytosol]. deoxycytidine transport in via proton symport reversible, periplasmatic, no gene assigned.
- Di-N-Desethylamiodarone Glucuronide Conjugate (DDEA_Glc) [extracellular space] ⇌ Di-N-Desethylamiodarone Glucuronide Conjugate (DDEA_Glc) [periplasm]. Di-N-Desethylamiodarone Glucuronide Conjugate (DDEA_Glc)  diffusion extracellular to periplasm, no gene assigned.
- Di-N-Desethylamiodarone Glucuronide Conjugate (DDEA_Glc) [periplasm] + H+ [periplasm] → Di-N-Desethylamiodarone Glucuronide Conjugate (DDEA_Glc) [cytosol] + H+ [cytosol]. Glucuronate transport in via proton symport Di-N-Desethylamiodarone Glucuronide Conjugate (DDEA_Glc), periplasmatic, no gene assigned.
- Di-N-Desethylamiodarone (DDEA) [cytosol] → Di-N-Desethylamiodarone (DDEA) [periplasm]. beta-glucuronidase reaction product export Di-N-Desethylamiodarone (DDEA), periplasmatic, no gene assigned.
- Di-N-Desethylamiodarone (DDEA) [extracellular space] ⇌ Di-N-Desethylamiodarone (DDEA) [periplasm]. Di-N-Desethylamiodarone (DDEA)  diffusion extracellular to periplasm, no gene assigned.
- Desmethylastemozole Glucuronide [extracellular space] ⇌ Desmethylastemozole Glucuronide [periplasm]. Desmethylastemozole Glucuronide diffusion extracellular to periplasm, no gene assigned.
- Desmethylastemozole Glucuronide [periplasm] + H+ [periplasm] → Desmethylastemozole Glucuronide [cytosol] + H+ [cytosol]. Glucuronate transport in via proton symport Desmethylastemozole Glucuronide, periplasmatic, no gene assigned.
- Desmethylastemizole [cytosol] → Desmethylastemizole [periplasm]. beta-glucuronidase reaction product export Desmethylastemizole, periplasmatic, no gene assigned.
- Desmethylastemizole [extracellular space] ⇌ Desmethylastemizole [periplasm]. Desmethylastemizole diffusion extracellular to periplasm, no gene assigned.
- Gemcitabine [extracellular space] ⇌ Gemcitabine [periplasm]. Gemcitabine diffusion extracellular to periplasm, no gene assigned.
- Gemcitabine + H2O + H+ → 2,2-Difluorodeoxyuridine + Ammonium in the periplasm. Cytidine Deaminase (Gemcitabine), periplasmatic, no gene assigned.
- 2,2-Difluorodeoxyuridine [extracellular space] ⇌ 2,2-Difluorodeoxyuridine [periplasm]. 2,2-Difluorodeoxyuridine diffusion extracellular to periplasm, no gene assigned.
- Deoxyguanosine [extracellular space] ⇌ Deoxyguanosine [periplasm]. Deoxyguanosine diffusion extracellular to periplasm, no gene assigned.
- Deoxyguanosine [periplasm] + H+ [periplasm] → Deoxyguanosine [cytosol] + H+ [cytosol]. deoxyguanosine transport in via proton symport, periplasmatic, no gene assigned.
- 2,3-dihydroxicinnamic acid [extracellular space] ⇌ 2,3-dihydroxicinnamic acid [periplasm]. 2,3-dihydroxicinnamic acid diffusion extracellular to periplasm, no gene assigned.
- 2,3-dihydroxicinnamic acid [periplasm] + H+ [periplasm] ⇌ 2,3-dihydroxicinnamic acid [cytosol] + H+ [cytosol]. 2,3-dihydroxicinnamic acid transport in via proton symport reversible, periplasmatic, no gene assigned.
- 3-(2,3-Dihydroxyphenyl)propanoate [extracellular space] ⇌ 3-(2,3-Dihydroxyphenyl)propanoate [periplasm]. 3-(2,3-Dihydroxyphenyl)propanoate diffusion extracellular to periplasm, no gene assigned.
- 3-(2,3-Dihydroxyphenyl)propanoate [periplasm] + H+ [periplasm] ⇌ 3-(2,3-Dihydroxyphenyl)propanoate [cytosol] + H+ [cytosol]. 3-(2,3-Dihydroxyphenyl)propanoate transport in via proton symport reversible, periplasmatic, no gene assigned.
- Digoxin 16-Glucuronide [extracellular space] ⇌ Digoxin 16-Glucuronide [periplasm]. Digoxin 16-Glucuronide diffusion extracellular to periplasm, no gene assigned.
- Digoxin 16-Glucuronide [periplasm] + H+ [periplasm] → Digoxin 16-Glucuronide [cytosol] + H+ [cytosol]. Glucuronate transport in via proton symport Digoxin 16-Glucuronide, periplasmatic, no gene assigned.
- Digoxin [cytosol] → Digoxin [periplasm]. beta-glucuronidase reaction product export Digoxin, periplasmatic, no gene assigned.
- Digoxin [extracellular space] ⇌ Digoxin [periplasm]. Digoxin diffusion extracellular to periplasm, no gene assigned.
- Deoxyinosine [extracellular space] ⇌ Deoxyinosine [periplasm]. Deoxyinosine diffusion extracellular to periplasm, no gene assigned.
- Deoxyinosine [periplasm] + H+ [periplasm] → Deoxyinosine [cytosol] + H+ [cytosol]. deoxyinosine transport in via proton symport, periplasmatic, no gene assigned.
- Deleobuvir Glucuronide [extracellular space] ⇌ Deleobuvir Glucuronide [periplasm]. Deleobuvir Glucuronide diffusion extracellular to periplasm, no gene assigned.
- Deleobuvir Glucuronide [periplasm] + H+ [periplasm] → Deleobuvir Glucuronide [cytosol] + H+ [cytosol]. Glucuronate transport in via proton symport Deleobuvir Glucuronide, periplasmatic, no gene assigned.
- Deleobuvir [cytosol] → Deleobuvir [periplasm]. beta-glucuronidase reaction product export Deleobuvir, periplasmatic, no gene assigned.
- Deleobuvir [extracellular space] ⇌ Deleobuvir [periplasm]. Deleobuvir diffusion extracellular to periplasm, no gene assigned.
- Dimethylamine [extracellular space] ⇌ Dimethylamine [periplasm]. Dimethylamine diffusion extracellular to periplasm, no gene assigned.
- Dimethylamine [periplasm] + H+ [periplasm] ⇌ Dimethylamine [cytosol] + H+ [cytosol]. Dimethylamine transport via proton symport, reversible, periplasmatic, no gene assigned.
- Dimethyl sulfoxide [extracellular space] ⇌ Dimethyl sulfoxide [periplasm]. Dimethyl sulfoxide diffusion extracellular to periplasm, no gene assigned.
- Dimethyl sulfide [extracellular space] ⇌ Dimethyl sulfide [periplasm]. Dimethyl sulfide diffusion extracellular to periplasm, no gene assigned.
- 5-O-Desmethyl Donepezil [cytosol] → 5-O-Desmethyl Donepezil [periplasm]. beta-glucuronidase reaction product export 5-O-Desmethyl Donepezil, periplasmatic, no gene assigned.
- 5-O-Desmethyl Donepezil [extracellular space] ⇌ 5-O-Desmethyl Donepezil [periplasm]. 5-O-Desmethyl Donepezil diffusion extracellular to periplasm, no gene assigned.
- 6-O-Desmethyldonepezil [cytosol] → 6-O-Desmethyldonepezil [periplasm]. beta-glucuronidase reaction product export 6-O-Desmethyldonepezil, periplasmatic, no gene assigned.
- 6-O-Desmethyldonepezil [extracellular space] ⇌ 6-O-Desmethyldonepezil [periplasm]. 6-O-Desmethyldonepezil diffusion extracellular to periplasm, no gene assigned.
- Donepezil Metabolite M11 [extracellular space] ⇌ Donepezil Metabolite M11 [periplasm]. Donepezil Metabolite M11 diffusion extracellular to periplasm, no gene assigned.
- Donepezil Metabolite M11 [periplasm] + H+ [periplasm] → Donepezil Metabolite M11 [cytosol] + H+ [cytosol]. Glucuronate transport in via proton symport Donepezil Metabolite M11, periplasmatic, no gene assigned.
- Donepezil Metabolite M12 [extracellular space] ⇌ Donepezil Metabolite M12 [periplasm]. Donepezil Metabolite M12 diffusion extracellular to periplasm, no gene assigned.
- Donepezil Metabolite M12 [periplasm] + H+ [periplasm] → Donepezil Metabolite M12 [cytosol] + H+ [cytosol]. Glucuronate transport in via proton symport Donepezil Metabolite M12, periplasmatic, no gene assigned.
- Donepezil Metabolite M13 [extracellular space] ⇌ Donepezil Metabolite M13 [periplasm]. Donepezil Metabolite M13 diffusion extracellular to periplasm, no gene assigned.
- Donepezil Metabolite M13 [periplasm] + H+ [periplasm] → Donepezil Metabolite M13 [cytosol] + H+ [cytosol]. Glucuronate transport in via proton symport Donepezil Metabolite M13, periplasmatic, no gene assigned.
- Donepezil Metabolite M14 [extracellular space] ⇌ Donepezil Metabolite M14 [periplasm]. Donepezil Metabolite M14 diffusion extracellular to periplasm, no gene assigned.
- Donepezil Metabolite M14 [periplasm] + H+ [periplasm] → Donepezil Metabolite M14 [cytosol] + H+ [cytosol]. Glucuronate transport in via proton symport Donepezil Metabolite M14, periplasmatic, no gene assigned.
- Donepezil Metabolite M9 [cytosol] → Donepezil Metabolite M9 [periplasm]. beta-glucuronidase reaction product export Donepezil Metabolite M9, periplasmatic, no gene assigned.
- Donepezil Metabolite M9 [extracellular space] ⇌ Donepezil Metabolite M9 [periplasm]. Donepezil Metabolite M9 diffusion extracellular to periplasm, no gene assigned.
- Etravarine Dihydroxylated Glucuronide [extracellular space] ⇌ Etravarine Dihydroxylated Glucuronide [periplasm]. Etravarine Dihydroxylated Glucuronide diffusion extracellular to periplasm, no gene assigned.
- Etravarine Dihydroxylated Glucuronide [periplasm] + H+ [periplasm] → Etravarine Dihydroxylated Glucuronide [cytosol] + H+ [cytosol]. Glucuronate transport in via proton symport Etravarine Dihydroxylated Glucuronide, periplasmatic, no gene assigned.
- Etravarine Dihydroxylated (M4, M5, M6) [cytosol] → Etravarine Dihydroxylated (M4, M5, M6) [periplasm]. beta-glucuronidase reaction product export Etravarine Dihydroxylated (M4  M5  M6), periplasmatic, no gene assigned.
- Etravarine Dihydroxylated (M4, M5, M6) [extracellular space] ⇌ Etravarine Dihydroxylated (M4, M5, M6) [periplasm]. Etravarine Dihydroxylated (M4, M5, M6) diffusion extracellular to periplasm, no gene assigned.
- Dihydroxyvoriconazole Glucuronide [extracellular space] ⇌ Dihydroxyvoriconazole Glucuronide [periplasm]. Dihydroxyvoriconazole Glucuronide diffusion extracellular to periplasm, no gene assigned.
- Dihydroxyvoriconazole Glucuronide [periplasm] + H+ [periplasm] → Dihydroxyvoriconazole Glucuronide [cytosol] + H+ [cytosol]. Glucuronate transport in via proton symport Dihydroxyvoriconazole Glucuronide, periplasmatic, no gene assigned.
- Dihydroxyvoriconazole [cytosol] → Dihydroxyvoriconazole [periplasm]. beta-glucuronidase reaction product export Dihydroxyvoriconazole, periplasmatic, no gene assigned.
- Dihydroxyvoriconazole [extracellular space] ⇌ Dihydroxyvoriconazole [periplasm]. Dihydroxyvoriconazole diffusion extracellular to periplasm, no gene assigned.
- 2-deoxy-D-ribose [extracellular space] ⇌ 2-deoxy-D-ribose [periplasm]. 2-deoxy-D-ribose diffusion extracellular to periplasm, no gene assigned.
- ATP [cytosol] + 2-deoxy-D-ribose [periplasm] + H2O [cytosol] → ADP [cytosol] + 2-deoxy-D-ribose [cytosol] + H+ [cytosol] + phosphate [cytosol]. Deoxyribose transport via ABC system, periplasmatic, no gene assigned.
- Deoxyuridine [extracellular space] ⇌ Deoxyuridine [periplasm]. Deoxyuridine diffusion extracellular to periplasm, no gene assigned.
- Deoxyuridine [periplasm] + H+ [periplasm] → Deoxyuridine [cytosol] + H+ [cytosol]. deoxyuridine transport in via proton symport, periplasmatic, no gene assigned.
- Dextrorphan O-Glucuronide [extracellular space] ⇌ Dextrorphan O-Glucuronide [periplasm]. Dextrorphan O-Glucuronide diffusion extracellular to periplasm, no gene assigned.
- Dextrorphan O-Glucuronide [periplasm] + H+ [periplasm] → Dextrorphan O-Glucuronide [cytosol] + H+ [cytosol]. Glucuronate transport in via proton symport Dextrorphan O-Glucuronide, periplasmatic, no gene assigned.
- Dextrorphan [cytosol] → Dextrorphan [periplasm]. beta-glucuronidase reaction product export Dextrorphan, periplasmatic, no gene assigned.
- Dextrorphan [extracellular space] ⇌ Dextrorphan [periplasm]. Dextrorphan diffusion extracellular to periplasm, no gene assigned.
- Efavirenz Glucuronide [extracellular space] ⇌ Efavirenz Glucuronide [periplasm]. Efavirenz Glucuronide diffusion extracellular to periplasm, no gene assigned.
- Efavirenz Glucuronide [periplasm] + H+ [periplasm] → Efavirenz Glucuronide [cytosol] + H+ [cytosol]. Glucuronate transport in via proton symport Efavirenz Glucuronide, periplasmatic, no gene assigned.
- Efavirenz [cytosol] → Efavirenz [periplasm]. beta-glucuronidase reaction product export Efavirenz, periplasmatic, no gene assigned.
- Efavirenz [extracellular space] ⇌ Efavirenz [periplasm]. Efavirenz diffusion extracellular to periplasm, no gene assigned.
- Eltrombopag Glucuronide (M2) [extracellular space] ⇌ Eltrombopag Glucuronide (M2) [periplasm]. Eltrombopag Glucuronide (M2) diffusion extracellular to periplasm, no gene assigned.
- Eltrombopag Glucuronide (M2) [periplasm] + H+ [periplasm] → Eltrombopag Glucuronide (M2) [cytosol] + H+ [cytosol]. Glucuronate transport in via proton symport Eltrombopag Glucuronide (M2), periplasmatic, no gene assigned.
- Eltrombopag M3 (Glucuronide Conjugate) [extracellular space] ⇌ Eltrombopag M3 (Glucuronide Conjugate) [periplasm]. Eltrombopag M3 (Glucuronide Conjugate) diffusion extracellular to periplasm, no gene assigned.
- Eltrombopag M3 (Glucuronide Conjugate) [periplasm] + H+ [periplasm] → Eltrombopag M3 (Glucuronide Conjugate) [cytosol] + H+ [cytosol]. Glucuronate transport in via proton symport Eltrombopag M3 (Glucuronide Conjugate), periplasmatic, no gene assigned.
- Eltrombopag M4 (Glucuronide Conjugate) [extracellular space] ⇌ Eltrombopag M4 (Glucuronide Conjugate) [periplasm]. Eltrombopag M4 (Glucuronide Conjugate) diffusion extracellular to periplasm, no gene assigned.
- Eltrombopag M4 (Glucuronide Conjugate) [periplasm] + H+ [periplasm] → Eltrombopag M4 (Glucuronide Conjugate) [cytosol] + H+ [cytosol]. Glucuronate transport in via proton symport Eltrombopag M4 (Glucuronide Conjugate), periplasmatic, no gene assigned.
- Eltrombopag [cytosol] → Eltrombopag [periplasm]. beta-glucuronidase reaction product export Eltrombopag, periplasmatic, no gene assigned.
- Eltrombopag [extracellular space] ⇌ Eltrombopag [periplasm]. Eltrombopag diffusion extracellular to periplasm, no gene assigned.
- 17beta-estradiol 3-glucosiduronic acid [extracellular space] ⇌ 17beta-estradiol 3-glucosiduronic acid [periplasm]. 17beta-estradiol 3-glucosiduronic acid diffusion extracellular to periplasm, no gene assigned.
- 17beta-estradiol 3-glucosiduronic acid [periplasm] + H+ [periplasm] → 17beta-estradiol 3-glucosiduronic acid [cytosol] + H+ [cytosol]. Glucuronate transport in via proton symport estradiol-17-glucuronide, periplasmatic, no gene assigned.
- Estradiol c [cytosol] → Estradiol c [periplasm]. beta-glucuronidase reaction product export estradiol, periplasmatic, no gene assigned.
- Estradiol c [extracellular space] ⇌ Estradiol c [periplasm]. estradiol diffusion extracellular to periplasm, no gene assigned.
- 16-Glucuronide-estriol [extracellular space] ⇌ 16-Glucuronide-estriol [periplasm]. 16-Glucuronide-estriol diffusion extracellular to periplasm, no gene assigned.
- 16-Glucuronide-estriol [periplasm] + H+ [periplasm] → 16-Glucuronide-estriol [cytosol] + H+ [cytosol]. Glucuronate transport in via proton symport estriol-16-glucuronide, periplasmatic, no gene assigned.
- Estriol c [cytosol] → Estriol c [periplasm]. beta-glucuronidase reaction product export estriol, periplasmatic, no gene assigned.
- Estriol c [extracellular space] ⇌ Estriol c [periplasm]. estriol diffusion extracellular to periplasm, no gene assigned.
- estrone 3-glucosiduronic acid [extracellular space] ⇌ estrone 3-glucosiduronic acid [periplasm]. estrone 3-glucosiduronic acid diffusion extracellular to periplasm, no gene assigned.
- estrone 3-glucosiduronic acid [periplasm] + H+ [periplasm] → estrone 3-glucosiduronic acid [cytosol] + H+ [cytosol]. Glucuronate transport in via proton symport Estrone-3-glucuronide, periplasmatic, no gene assigned.
- Estrone cytosol [extracellular space] ⇌ Estrone cytosol [periplasm]. estrone diffusion extracellular to periplasm, no gene assigned.
- Estrone cytosol [cytosol] → Estrone cytosol [periplasm]. beta-glucuronidase reaction product export estrone, periplasmatic, no gene assigned.
- Ethanolamine [extracellular space] ⇌ Ethanolamine [periplasm]. etha[c] diffusion extracellular to periplasm, no gene assigned.
- Ethanolamine [periplasm] + H+ [periplasm] → Ethanolamine [cytosol] + H+ [cytosol]. Ethanolamine transport in via proton symport, periplasmatic, no gene assigned.
- ethanesulfonate [extracellular space] ⇌ ethanesulfonate [periplasm]. ethanesulfonate diffusion extracellular to periplasm, no gene assigned.
- ATP [cytosol] + ethanesulfonate [periplasm] + H2O [cytosol] → ADP [cytosol] + ethanesulfonate [cytosol] + H+ [cytosol] + phosphate [cytosol]. ethanesulfonate transport via ABC system, periplasmatic, no gene assigned.
- Ethanol [extracellular space] ⇌ Ethanol [periplasm]. ethanol diffusion extracellular to periplasm, no gene assigned.
- Ethanol [periplasm] + H+ [periplasm] ⇌ Ethanol [cytosol] + H+ [cytosol]. ethanol reversible transport via proton symport, periplasmatic, no gene assigned.
- Ezetimibe Glucuronide [extracellular space] ⇌ Ezetimibe Glucuronide [periplasm]. Ezetimibe Glucuronide diffusion extracellular to periplasm, no gene assigned.
- Ezetimibe Glucuronide [periplasm] + H+ [periplasm] → Ezetimibe Glucuronide [cytosol] + H+ [cytosol]. Glucuronate transport in via proton symport Ezetimibe Glucuronide, periplasmatic, no gene assigned.
- Ezetimibe [cytosol] → Ezetimibe [periplasm]. beta-glucuronidase reaction product export Ezetimibe, periplasmatic, no gene assigned.
- Ezetimibe [extracellular space] ⇌ Ezetimibe [periplasm]. Ezetimibe diffusion extracellular to periplasm, no gene assigned.
- formaldehyde [extracellular space] ⇌ formaldehyde [periplasm]. formaldehyde diffusion extracellular to periplasm, no gene assigned.
- formaldehyde [periplasm] ⇌ formaldehyde [cytosol]. Free Diffusion, periplasmatic, no gene assigned.
- 5-Fluorocytosine [extracellular space] ⇌ 5-Fluorocytosine [periplasm]. 5-Fluorocytosine diffusion extracellular to periplasm, no gene assigned.
- 5-Fluorocytosine [periplasm] ⇌ 5-Fluorocytosine [cytosol]. 5-fluorocytosine transport via Faciliated Diffusion, periplasmatic, no gene assigned.
- Fe2+ [extracellular space] ⇌ Fe2+ [periplasm]. Fe2+ diffusion extracellular to periplasm, no gene assigned.
- ATP [cytosol] + Fe2+ [periplasm] + H2O [cytosol] → ADP [cytosol] + Fe2+ [cytosol] + H+ [cytosol] + phosphate [cytosol]. iron (II) transport via ABC system, periplasmatic, no gene assigned.
- Fe3+ [extracellular space] ⇌ Fe3+ [periplasm]. Fe3+ diffusion extracellular to periplasm, no gene assigned.
- ATP [cytosol] + Fe3+ [periplasm] + H2O [cytosol] → ADP [cytosol] + Fe3+ [cytosol] + H+ [cytosol] + phosphate [cytosol]. iron (III) transport via ABC system, periplasmatic (EC 3.6.3.30), no gene assigned.
- Fe3+ [periplasm] → Fe3+ [cytosol]. iron III transport, periplasmatic, no gene assigned.
- Ferrichrome [extracellular space] ⇌ Ferrichrome [periplasm]. Ferrichrome diffusion extracellular to periplasm, no gene assigned.
- ATP [cytosol] + Ferrichrome [periplasm] + H2O [cytosol] → ADP [cytosol] + Ferrichrome [cytosol] + H+ [cytosol] + phosphate [cytosol]. Ferrichrome transport via ABC module, periplasmatic (EC 3.6.3.34), no gene assigned.
- Folate [cytosol] → Folate [periplasm]. Folate secretion, periplasmatic, no gene assigned.
- Folate [extracellular space] ⇌ Folate [periplasm]. Folate diffusion extracellular to periplasm, no gene assigned.
- Formate [extracellular space] ⇌ Formate [periplasm]. Formate diffusion extracellular to periplasm, no gene assigned.
- Formate [periplasm] + H+ [periplasm] ⇌ Formate [cytosol] + H+ [cytosol]. formate transport in via proton symport, periplasmatic, no gene assigned.
- D-Fructuronate [extracellular space] ⇌ D-Fructuronate [periplasm]. D-Fructuronate diffusion extracellular to periplasm, no gene assigned.
- D-Fructuronate [periplasm] + H+ [periplasm] ⇌ D-Fructuronate [cytosol] + H+ [cytosol]. D-fructuronate transport via proton symport, reversible, periplasmatic, no gene assigned.
- D-Fructose [extracellular space] ⇌ D-Fructose [periplasm]. D-Fructose diffusion extracellular to periplasm, no gene assigned.
- D-Fructose [periplasm] + Phosphoenolpyruvate [cytosol] → D-Fructose 1-phosphate [cytosol] + Pyruvate [cytosol]. D-fructose transport via PEP:Pyr PTS, periplasmatic, no gene assigned.
- L-Fucose 1-phosphate [extracellular space] ⇌ L-Fucose 1-phosphate [periplasm]. L-Fucose 1-phosphate diffusion extracellular to periplasm, no gene assigned.
- L-Fucose 1-phosphate [periplasm] + 2 phosphate [cytosol] ⇌ L-Fucose 1-phosphate [cytosol] + 2 phosphate [periplasm]. Fucose 1-phosphate transport via phosphate antiport, periplasmatic, no gene assigned.
- Fumarate [extracellular space] ⇌ Fumarate [periplasm]. Fumarate diffusion extracellular to periplasm, no gene assigned.
- Fumarate [periplasm] + 2 H+ [periplasm] → Fumarate [cytosol] + 2 H+ [cytosol]. Fumarate transport via proton symport (2 H), periplasmatic, no gene assigned.
- Fumarate [cytosol] ⇌ Fumarate [periplasm]. Fumarate transport via diffusion, periplasmatic, no gene assigned.
- Fumarate [periplasm] + H+ [periplasm] → Fumarate [cytosol] + H+ [cytosol]. fumarate irreversible transport via symport, periplasmatic, no gene assigned.
- fluvstatin-glucuronide [extracellular space] ⇌ fluvstatin-glucuronide [periplasm]. fluvstatin-glucuronide diffusion extracellular to periplasm, no gene assigned.
- fluvstatin-glucuronide [periplasm] + H+ [periplasm] → fluvstatin-glucuronide [cytosol] + H+ [cytosol]. Glucuronate transport in via proton symport fluvstatin-glucuronide, periplasmatic, no gene assigned.
- des-isopropyl-dihydro-fluvastatin-tetranor-glucuronide [extracellular space] ⇌ des-isopropyl-dihydro-fluvastatin-tetranor-glucuronide [periplasm]. des-isopropyl-dihydro-fluvastatin-tetranor-glucuronide diffusion extracellular to periplasm, no gene assigned.
- des-isopropyl-dihydro-fluvastatin-tetranor-glucuronide [periplasm] + H+ [periplasm] → des-isopropyl-dihydro-fluvastatin-tetranor-glucuronide [cytosol] + H+ [cytosol]. Glucuronate transport in via proton symport des-isopropyl-dihydro-fluvastatin-tetranor-glucuronide, periplasmatic, no gene assigned.
- des-isopropyl-dihydro-fluvastatin-tetranor [cytosol] → des-isopropyl-dihydro-fluvastatin-tetranor [periplasm]. beta-glucuronidase reaction product export des-isopropyl-dihydro-fluvastatin-tetranor, periplasmatic, no gene assigned.
- des-isopropyl-dihydro-fluvastatin-tetranor [extracellular space] ⇌ des-isopropyl-dihydro-fluvastatin-tetranor [periplasm]. des-isopropyl-dihydro-fluvastatin-tetranor diffusion extracellular to periplasm, no gene assigned.
- fluvastatin [cytosol] → fluvastatin [periplasm]. beta-glucuronidase reaction product export fluvastatin, periplasmatic, no gene assigned.
- fluvastatin [extracellular space] ⇌ fluvastatin [periplasm]. fluvastatin diffusion extracellular to periplasm, no gene assigned.
- D-Glucose 6-phosphate [extracellular space] ⇌ D-Glucose 6-phosphate [periplasm]. D-Glucose 6-phosphate diffusion extracellular to periplasm, no gene assigned.
- D-Glucose 6-phosphate [periplasm] + 2 phosphate [cytosol] → D-Glucose 6-phosphate [cytosol] + 2 phosphate [periplasm]. Glucose-6-phosphate transport via phosphate antiport, periplasmatic, no gene assigned.
- D-Galactonate [extracellular space] ⇌ D-Galactonate [periplasm]. D-Galactonate diffusion extracellular to periplasm, no gene assigned.
- D-Galactonate [periplasm] + H+ [periplasm] ⇌ D-Galactonate [cytosol] + H+ [cytosol]. D-galactonate transport via proton symport, reversible, periplasmatic, no gene assigned.
- D-Galactarate [extracellular space] ⇌ D-Galactarate [periplasm]. D-Galactarate diffusion extracellular to periplasm, no gene assigned.
- D-Galactarate [periplasm] + H+ [periplasm] ⇌ D-Galactarate [cytosol] + H+ [cytosol]. galactarate transport in via proton symport, periplasmatic, no gene assigned.
- galactitol [extracellular space] ⇌ galactitol [periplasm]. galactitol diffusion extracellular to periplasm, no gene assigned.
- galactitol [periplasm] + Phosphoenolpyruvate [cytosol] → Galactitol 1-phosphate [cytosol] + Pyruvate [cytosol]. Galactitol transport via PEP:Pyr PTS, periplasmatic, no gene assigned.
- D-Galacturonate [cytosol] + H+ [cytosol] ⇌ D-Galacturonate [periplasm] + H+ [periplasm]. galacturonate transport in via proton symport, periplasmatic, no gene assigned.
- D-Galacturonate [extracellular space] ⇌ D-Galacturonate [periplasm]. D-Galacturonate diffusion extracellular to periplasm, no gene assigned.
- D-Galactose [extracellular space] ⇌ D-Galactose [periplasm]. D-Galactose diffusion extracellular to periplasm, no gene assigned.
- ATP [cytosol] + D-Galactose [periplasm] + H2O [cytosol] → ADP [cytosol] + D-Galactose [cytosol] + H+ [cytosol] + phosphate [cytosol]. D-galactose transport via ABC system, periplasmatic (EC 3.6.3.17), no gene assigned.
- D-Galactose [periplasm] ⇌ D-Galactose [cytosol]. Galactose Transport (Uniport), periplasmatic, no gene assigned.
- D-Galactose [periplasm] + 2 H+ [periplasm] → D-Galactose [cytosol] + 2 H+ [cytosol]. D-Galactose Transport via Proton Symport, periplasmatic, no gene assigned.
- D-Glucosamine [extracellular space] ⇌ D-Glucosamine [periplasm]. D-Glucosamine diffusion extracellular to periplasm, no gene assigned.
- D-Glucosamine [periplasm] + Phosphoenolpyruvate [cytosol] → D-Glucosamine 6-phosphate [cytosol] + Pyruvate [cytosol]. D-glucosamine transport via PEP:Pyr PTS, periplasmatic, no gene assigned.
- gamma-butyrobetaine [cytosol] → gamma-butyrobetaine [periplasm]. gamma-butyrobetaine transport, periplasmatic, no gene assigned.
- glucuronide-conjugate of 3-methoxy-acetaminophen [extracellular space] ⇌ glucuronide-conjugate of 3-methoxy-acetaminophen [periplasm]. glucuronide-conjugate of 3-methoxy-acetaminophen diffusion extracellular to periplasm, no gene assigned.
- glucuronide-conjugate of 3-methoxy-acetaminophen [periplasm] + H+ [periplasm] → glucuronide-conjugate of 3-methoxy-acetaminophen [cytosol] + H+ [cytosol]. Glucuronate transport in via proton symport glucuronide-conjugate of 3-methoxy-acetaminophen, periplasmatic, no gene assigned.
- D-gluconate [extracellular space] ⇌ D-gluconate [periplasm]. D-gluconate diffusion extracellular to periplasm, no gene assigned.
- D-gluconate [periplasm] + H+ [periplasm] ⇌ D-gluconate [cytosol] + H+ [cytosol]. D-gluconate transport via proton symport, reversible, periplasmatic, no gene assigned.
- D-glucarate(2-) [extracellular space] ⇌ D-glucarate(2-) [periplasm]. D-glucarate(2-) diffusion extracellular to periplasm, no gene assigned.
- D-glucarate(2-) [periplasm] + H+ [periplasm] ⇌ D-glucarate(2-) [cytosol] + H+ [cytosol]. glucarate transport in via proton symport, periplasmatic, no gene assigned.
- D-glucuronate [extracellular space] ⇌ D-glucuronate [periplasm]. D-glucuronate diffusion extracellular to periplasm, no gene assigned.
- D-glucuronate [periplasm] + H+ [periplasm] ⇌ D-glucuronate [cytosol] + H+ [cytosol]. glucuronate transport in via proton symport, periplasmatic, no gene assigned.
- D-glucose [extracellular space] ⇌ D-glucose [periplasm]. D-glucose diffusion extracellular to periplasm, no gene assigned.
- ATP [cytosol] + D-glucose [periplasm] + H2O [cytosol] → ADP [cytosol] + D-glucose [cytosol] + H+ [cytosol] + phosphate [cytosol]. D-glucose transport via ABC system, periplasmatic (EC 3.6.3.17), no gene assigned.
- D-glucose [periplasm] + Phosphoenolpyruvate [cytosol] → D-Glucose 6-phosphate [cytosol] + Pyruvate [cytosol]. D-glucose transport via PEP:Pyr PTS, periplasmatic, no gene assigned.
- L-glutamine [extracellular space] ⇌ L-glutamine [periplasm]. L-glutamine diffusion extracellular to periplasm, no gene assigned.
- ATP [cytosol] + L-glutamine [periplasm] + H2O [cytosol] → ADP [cytosol] + L-glutamine [cytosol] + H+ [cytosol] + phosphate [cytosol]. L-glutamine transport via ABC system, periplasmatic (EC 3.6.3.21), no gene assigned.
- L-glutamine [periplasm] + H+ [periplasm] ⇌ L-glutamine [cytosol] + H+ [cytosol]. L-glutamine reversible transport via proton symport, periplasmatic, no gene assigned.
- Galantamine Glucuronide [extracellular space] ⇌ Galantamine Glucuronide [periplasm]. Galantamine Glucuronide diffusion extracellular to periplasm, no gene assigned.
- Galantamine Glucuronide [periplasm] + H+ [periplasm] → Galantamine Glucuronide [cytosol] + H+ [cytosol]. Glucuronate transport in via proton symport Galantamine Glucuronide, periplasmatic, no gene assigned.
- Galantamine [cytosol] → Galantamine [periplasm]. beta-glucuronidase reaction product export Galantamine, periplasmatic, no gene assigned.
- Galantamine [extracellular space] ⇌ Galantamine [periplasm]. Galantamine diffusion extracellular to periplasm, no gene assigned.
- L-glutamate [extracellular space] ⇌ L-glutamate [periplasm]. L-glutamate diffusion extracellular to periplasm, no gene assigned.
- ATP [cytosol] + L-glutamate [periplasm] + H2O [cytosol] → ADP [cytosol] + L-glutamate [cytosol] + H+ [cytosol] + phosphate [cytosol]. L-glutamate transport via ABC system, periplasmatic (EC 3.6.3.21), no gene assigned.
- L-glutamate [periplasm] + H+ [periplasm] → L-glutamate [cytosol] + H+ [cytosol]. L-glutamate transport in via proton symport, periplasmatic, no gene assigned.
- L-glutamate [periplasm] + Sodium [periplasm] → L-glutamate [cytosol] + Sodium [cytosol]. Major Facilitator (Mfs) Tcdb:2.A.18.6.3, periplasmatic, no gene assigned.
- Glycyl-L-asparagine [extracellular space] ⇌ Glycyl-L-asparagine [periplasm]. Glycyl-L-asparagine diffusion extracellular to periplasm, no gene assigned.
- ATP [cytosol] + Glycyl-L-asparagine [periplasm] + H2O [cytosol] → ADP [cytosol] + Glycyl-L-asparagine [cytosol] + H+ [cytosol] + phosphate [cytosol]. Glycyl-L-asparagine transport via ABC system, periplasmatic, no gene assigned.